One subsystem of bin1 (pavan-kumar-s/community_modelling), a genome-scale metabolic model of an organism or community that the file does not name: 8 reactions and 1 gene.

- O2 + 2-Oxoglutarate + Naringenin → CO2 + Succinate + Aromadendrin in the cytosol. flavanone,2-oxoglutarate:oxygen oxidoreductase (3-hydroxylating) (EC 1.14.11.9), encoded by NODE_1_1174171_1175169.
- O2 + 2-Oxoglutarate + Eriodictyol → CO2 + Succinate + Taxifolin in the cytosol. flavanone,2-oxoglutarate:oxygen oxidoreductase (3-hydroxylating) (EC 1.14.11.9), encoded by NODE_1_1174171_1175169.
- O2 + 2-Oxoglutarate + Dihydrotricetin → CO2 + Succinate + Ampelopsin in the cytosol. flavanone,2-oxoglutarate:oxygen oxidoreductase (3-hydroxylating) (EC 1.14.11.9), encoded by NODE_1_1174171_1175169.
- O2 + 2-Oxoglutarate + Flavanone → CO2 + Succinate + Dihydroflavonol in the cytosol. flavanone,2-oxoglutarate:oxygen oxidoreductase (3-hydroxylating) (EC 1.14.11.9), encoded by NODE_1_1174171_1175169.
- O2 + 2-Oxoglutarate + Pinocembrin → CO2 + Succinate + Pinobanksin in the cytosol. flavanone,2-oxoglutarate:oxygen oxidoreductase (3-hydroxylating) (EC 1.14.11.9), encoded by NODE_1_1174171_1175169.
- O2 + 2-Oxoglutarate + Liquiritigenin → CO2 + Succinate + Garbanzol in the cytosol. flavanone,2-oxoglutarate:oxygen oxidoreductase (3-hydroxylating) (EC 1.14.11.9), encoded by NODE_1_1174171_1175169.
- O2 + 2-Oxoglutarate + Butin → CO2 + Succinate + Fustin in the cytosol. flavanone,2-oxoglutarate:oxygen oxidoreductase (3-hydroxylating) (EC 1.14.11.9), encoded by NODE_1_1174171_1175169.
- O2 + 2-Oxoglutarate + (2S)-Flavanone → CO2 + Succinate + Dihydroflavonol in the cytosol. flavanone,2-oxoglutarate:oxygen oxidoreductase (3-hydroxylating) (EC 1.14.11.9), encoded by NODE_1_1174171_1175169.

Subsystem: flavonoid biosynthesis